# Microbial metabolism in diverse environments - Rheinheimera sp. F8 (part 2 of 2)
KEGG pathway rhei01120
Organism: Rheinheimera sp. F8 (Prokaryotes > Bacteria > other Gammaproteobacteria > Rheinheimera)
The steps and any description are KEGG's general ones. This genome's genes are matched to them by orthology.

## Further reactions
L-Glutamyl-tRNA(Glu) <=> (S)-4-Amino-5-oxopentanoate. L-Glutamyl-tRNA(Glu) + NADPH + H+ <=> (S)-4-Amino-5-oxopentanoate + tRNA(Glu) + NADP+ (R04109, EC 1.2.1.70). Catalysed by glutamyl-tRNA reductase: hemA (ATY27_10070), hemA (ATY27_19585).
(S)-4-Amino-5-oxopentanoate <=> 5-Aminolevulinate. 5-Aminolevulinate <=> (S)-4-Amino-5-oxopentanoate (R02272, EC 5.4.3.8). Catalysed by glutamate-1-semialdehyde 2,1-aminomutase: ATY27_16370.
Uroporphyrinogen III <=> Precorrin 2. 2 S-Adenosyl-L-methionine + Uroporphyrinogen III <=> 2 S-Adenosyl-L-homocysteine + Precorrin 2 (R03194, EC 2.1.1.107). Catalysed by uroporphyrin-III C-methyltransferase / precorrin-2 dehydrogenase / sirohydrochlorin ferrochelatase: cysG (ATY27_03170).
Precorrin 2 <=> Sirohydrochlorin. Precorrin 2 + NAD+ <=> Sirohydrochlorin + NADH + H+ (R03947, EC 1.3.1.76). Catalysed by uroporphyrin-III C-methyltransferase / precorrin-2 dehydrogenase / sirohydrochlorin ferrochelatase: cysG.
Isocitrate <=> Glyoxylate. Isocitrate <=> Succinate + Glyoxylate (R00479, EC 4.1.3.1). Catalysed by isocitrate/methylisocitrate lyase: ATY27_01925.
Isocitrate <=> 2-Oxoglutarate. Isocitrate + NAD+ <=> 2-Oxoglutarate + CO2 + NADH + H+ (R00709, EC 1.1.1.41). Catalysed by isocitrate dehydrogenase (NAD+): ATY27_01415.
3-Phospho-D-glycerate <=> 3-Phosphonooxypyruvate. 3-Phospho-D-glycerate + NAD+ <=> 3-Phosphonooxypyruvate + NADH + H+ (R01513, EC 1.1.1.95). Catalysed by D-3-phosphoglycerate dehydrogenase / 2-oxoglutarate reductase: ATY27_00385.
Glycerone phosphate <=> Methylglyoxal. Glycerone phosphate <=> Methylglyoxal + Orthophosphate (R01016, EC 4.2.3.3). Catalysed by methylglyoxal synthase: ATY27_05805, ATY27_08895.
D-Ribose 5-phosphate <=> 5-Phospho-alpha-D-ribose 1-diphosphate. ATP + D-Ribose 5-phosphate <=> AMP + 5-Phospho-alpha-D-ribose 1-diphosphate (R01049, EC 2.7.6.1). Catalysed by ribose-phosphate pyrophosphokinase: ATY27_10055, ATY27_19600.
D-Lysine <=> 6-Amino-2-oxohexanoate. D-Lysine + 2-Oxo acid <=> 6-Amino-2-oxohexanoate + D-Amino acid (R02851, EC 2.6.1.21). Catalysed by D-alanine transaminase: ATY27_14895.
L-Serine <=> O-Acetyl-L-serine. L-Serine + Acetyl-CoA <=> O-Acetyl-L-serine + CoA (R00586, EC 2.3.1.30). Catalysed by serine O-acetyltransferase: ATY27_15720, ATY27_16820.
Hydrogen sulfide + O-Acetyl-L-serine <=> Acetate + L-Cysteine. O-Acetyl-L-serine + Hydrogen sulfide <=> L-Cysteine + Acetate (R00897, EC 2.5.1.47). Catalysed by cysteine synthase: ATY27_13290.
L-Serine <=> 5,10-Methylenetetrahydromethanopterin. L-Serine + 5,6,7,8-Tetrahydromethanopterin <=> 5,10-Methylenetetrahydromethanopterin + Glycine + H2O (R09099, EC 2.1.2.1). Catalysed by glycine hydroxymethyltransferase: glyA.
2-Phospho-D-glycerate <=> 3-Phospho-D-glycerate (R01518, EC 5.4.2.12). Catalysed by 2,3-bisphosphoglycerate-independent phosphoglycerate mutase: ATY27_06940, ATY27_17920.
alpha-D-Glucose 6-phosphate <=> beta-D-Fructose 6-phosphate (R02740, EC 5.3.1.9). Catalysed by glucose-6-phosphate isomerase: ATY27_16190.
Homogentisate <=> 4-Maleylacetoacetate. Homogentisate + Oxygen <=> 4-Maleylacetoacetate (R02519, EC 1.13.11.5). Catalysed by homogentisate 1,2-dioxygenase: ATY27_04565, ATY27_12375.
4-Maleylacetoacetate <=> 4-Fumarylacetoacetate (R03181, EC 5.2.1.2). Catalysed by maleylacetoacetate isomerase: ATY27_04555, ATY27_12385.
4-Hydroxybenzoate <=> Phenol. 4-Hydroxybenzoate <=> Phenol + CO2 (R01238, EC 4.1.1.61). Catalysed by flavin prenyltransferase: ATY27_09935.
S-(Hydroxymethyl)glutathione <=> S-Formylglutathione. S-(Hydroxymethyl)glutathione + NAD+ <=> S-Formylglutathione + NADH + H+ (R06983, EC 1.1.1.284). Catalysed by S-(hydroxymethyl)glutathione dehydrogenase / alcohol dehydrogenase: ATY27_16940.
S-Formylglutathione <=> Formate. S-Formylglutathione + H2O <=> Formate + Glutathione (R00527, EC 3.1.2.12). Catalysed by S-formylglutathione hydrolase: ATY27_16945.
4-Cresol <=> 4-Hydroxybenzaldehyde. 4-Cresol + 4 Oxidized azurin + H2O <=> 4-Hydroxybenzaldehyde + 4 Reduced azurin + 4 H+ (R02675, EC 1.17.9.1). Catalysed by 4-cresol dehydrogenase (hydroxylating) flavoprotein subunit: ATY27_04105, ATY27_12835.
D-Gluconic acid <=> 6-Phospho-D-gluconate. ATP + D-Gluconic acid <=> ADP + 6-Phospho-D-gluconate (R01737, EC 2.7.1.12). Catalysed by gluconokinase: ATY27_07980.
3-Hydroxypimeloyl-CoA <=> 3-Oxopimeloyl-CoA. 3-Hydroxypimeloyl-CoA + NAD+ <=> 3-Oxopimeloyl-CoA + NADH + H+ (R05305, EC 1.1.1.35). Catalysed by 3-hydroxyacyl-CoA dehydrogenase / enoyl-CoA hydratase / 3-hydroxybutyryl-CoA epimerase: fadJ; 3-hydroxyacyl-CoA dehydrogenase / enoyl-CoA hydratase / 3-hydroxybutyryl-CoA epimerase / enoyl-CoA isomerase: fadB.
3-Oxopimeloyl-CoA <=> Glutaryl-CoA. 3-Oxopimeloyl-CoA + CoA <=> Glutaryl-CoA + Acetyl-CoA (R05586, EC 2.3.1.16). Catalysed by acetyl-CoA acyltransferase: fadA, ATY27_03810, ATY27_13130.
Ammonia <=> L-Glutamine. ATP + L-Glutamate + Ammonia <=> ADP + Orthophosphate + L-Glutamine (R00253, EC 6.3.1.2). Catalysed by glutamine synthetase: glnA (ATY27_07015), glnA (ATY27_17845).
Acrylic acid <=> Acrylamide. Acrylic acid + Ammonia <=> Acrylamide + H2O (R05551, EC 3.5.1.4). Catalysed by amidase: ATY27_11050, ATY27_18605.
3'-Phosphoadenylyl sulfate <=> Adenylyl sulfate. 3'-Phosphoadenylyl sulfate + H2O <=> Adenylyl sulfate + Orthophosphate (R00508, EC 3.1.3.7). Catalysed by 3'(2'), 5'-bisphosphate nucleotidase: ATY27_03190.
O-Succinyl-L-homoserine + Hydrogen sulfide <=> L-Homocysteine + Succinate (R01288, EC 2.5.1.48). Catalysed by cystathionine gamma-synthase: ATY27_07145, ATY27_17715.
Thiosulfate <=> Sulfite. Thiosulfate + Cyanide ion <=> Sulfite + Thiocyanate (R01931, EC 2.8.1.1). Catalysed by thiosulfate sulfurtransferase: ATY27_07705.
D-Glucose 1-phosphate <=> UDP-glucose. UTP + D-Glucose 1-phosphate <=> Diphosphate + UDP-glucose (R00289, EC 2.7.7.9). Catalysed by UTP--glucose-1-phosphate uridylyltransferase: ATY27_15745.
UDP-glucose <=> UDP-glucuronate. UDP-glucose + H2O + 2 NAD+ <=> UDP-glucuronate + 2 NADH + 2 H+ (R00286, EC 1.1.1.22). Catalysed by UDPglucose 6-dehydrogenase: ATY27_15740.
O-Phospho-L-serine <=> L-Serine. O-Phospho-L-serine + H2O <=> L-Serine + Orthophosphate (R00582, EC 3.1.3.3). Catalysed by phosphoserine phosphatase: ATY27_10895, ATY27_18760.
(R)-Lactate <=> Pyruvate. (R)-Lactate + NAD+ <=> Pyruvate + NADH + H+ (R00704, EC 1.1.1.28). Catalysed by D-lactate dehydrogenase: ATY27_14015.
Ethanol <=> Acetaldehyde. Ethanol + NAD+ <=> Acetaldehyde + NADH + H+ (R00754, EC 1.1.1.1). Catalysed by S-(hydroxymethyl)glutathione dehydrogenase / alcohol dehydrogenase: ATY27_16940.
D-Fructose 1-phosphate <=> Glycerone phosphate. D-Fructose 1-phosphate <=> Glycerone phosphate + D-Glyceraldehyde (R02568, EC 4.1.2.13). Catalysed by fructose-bisphosphate aldolase, class II: ATY27_04165, ATY27_12775.
D-Glucono-1,5-lactone <=> D-Gluconic acid. D-Glucono-1,5-lactone + H2O <=> D-Gluconic acid (R01519, EC 3.1.1.17). Catalysed by gluconolactonase: ATY27_01500.
beta-D-Glucose <=> beta-D-Glucose 6-phosphate. ATP + beta-D-Glucose <=> ADP + beta-D-Glucose 6-phosphate (R01600, EC 2.7.1.2). Catalysed by glucokinase: ATY27_14690.
alpha-D-Glucose <=> alpha-D-Glucose 6-phosphate. ATP + alpha-D-Glucose <=> ADP + alpha-D-Glucose 6-phosphate (R01786, EC 2.7.1.2). Catalysed by glucokinase: ATY27_14690.
D-Glucose 1-phosphate <=> alpha-D-Glucose 6-phosphate (R00959, EC 5.4.2.2). Catalysed by phosphoglucomutase: ATY27_14420.
Butanoyl-CoA <=> Crotonoyl-CoA. Butanoyl-CoA + NAD+ <=> Crotonoyl-CoA + NADH + H+ (R01171, EC 1.3.1.44). Catalysed by enoyl-[acyl-carrier protein] reductase / trans-2-enoyl-CoA reductase (NAD+): ATY27_16300.
Pyridoxamine <=> Pyridoxal. Pyridoxamine + H2O + Oxygen <=> Pyridoxal + Ammonia + Hydrogen peroxide (R01710, EC 1.4.3.5). Catalysed by pyridoxamine 5'-phosphate oxidase: ATY27_10845, ATY27_18810.
Pyridoxine <=> Pyridoxal. Pyridoxine + Oxygen <=> Pyridoxal + Hydrogen peroxide (R01711, EC 1.4.3.5). Catalysed by pyridoxamine 5'-phosphate oxidase: ATY27_10845, ATY27_18810.
L-Homoserine <=> O-Phospho-L-homoserine. ATP + L-Homoserine <=> ADP + O-Phospho-L-homoserine (R01771, EC 2.7.1.39). Catalysed by homoserine kinase: ATY27_16210.
O-Phospho-L-homoserine <=> L-Threonine. O-Phospho-L-homoserine + H2O <=> L-Threonine + Orthophosphate (R01466, EC 4.2.3.1). Catalysed by threonine synthase: ATY27_16205.
L-Threonine <=> Glycine. L-Threonine <=> Glycine + Acetaldehyde (R00751, EC 4.1.2.48). Catalysed by threonine aldolase: ATY27_15330.
L-Homoserine <=> L-Aspartate 4-semialdehyde. L-Homoserine + NAD+ <=> L-Aspartate 4-semialdehyde + NADH + H+ (R01773, EC 1.1.1.3). Catalysed by bifunctional aspartokinase / homoserine dehydrogenase 1: thrA; bifunctional aspartokinase / homoserine dehydrogenase 2: ATY27_07150, ATY27_17710.
L-Homoserine <=> L-Aspartate 4-semialdehyde. L-Homoserine + NADP+ <=> L-Aspartate 4-semialdehyde + NADPH + H+ (R01775, EC 1.1.1.3). Catalysed by bifunctional aspartokinase / homoserine dehydrogenase 1: thrA; bifunctional aspartokinase / homoserine dehydrogenase 2: ATY27_07150, ATY27_17710.
L-Homoserine <=> O-Succinyl-L-homoserine. Succinyl-CoA + L-Homoserine <=> CoA + O-Succinyl-L-homoserine (R01777, EC 2.3.1.46). Catalysed by homoserine O-acetyltransferase/O-succinyltransferase: ATY27_06380, ATY27_18480; homoserine O-succinyltransferase/O-acetyltransferase: ATY27_15865.
epsilon-Caprolactone <=> 6-Hydroxyhexanoic acid. epsilon-Caprolactone + H2O <=> 6-Hydroxyhexanoic acid (R03751, EC 3.1.1.17). Catalysed by gluconolactonase: ATY27_01500.
meso-2,6-Diaminoheptanedioate <=> L-Lysine. meso-2,6-Diaminoheptanedioate <=> L-Lysine + CO2 (R00451, EC 4.1.1.20). Catalysed by diaminopimelate decarboxylase: ATY27_04080, ATY27_12860.
3-Hydroxy-3-(4-methylpent-3-en-1-yl)glutaryl-CoA <=> 7-Methyl-3-oxo-6-octenoyl-CoA. 3-Hydroxy-3-(4-methylpent-3-en-1-yl)glutaryl-CoA <=> 7-Methyl-3-oxo-6-octenoyl-CoA + Acetate (R08090, EC 4.1.3.4). Catalysed by hydroxymethylglutaryl-CoA lyase: ATY27_14050.
7-Methyl-3-oxo-6-octenoyl-CoA <=> 5-Methylhex-4-enoyl-CoA + Acetyl-CoA. 7-Methyl-3-oxo-6-octenoyl-CoA + CoA <=> 5-Methylhex-4-enoyl-CoA + Acetyl-CoA (R08091, EC 2.3.1.16). Catalysed by acetyl-CoA acyltransferase: fadA, ATY27_03810, ATY27_13130.
(2E)-5-Methylhexa-2,4-dienoyl-CoA <=> 3-Hydroxy-5-methylhex-4-enoyl-CoA. (2E)-5-Methylhexa-2,4-dienoyl-CoA + H2O <=> 3-Hydroxy-5-methylhex-4-enoyl-CoA (R08093, EC 4.2.1.17). Catalysed by 3-hydroxyacyl-CoA dehydrogenase / enoyl-CoA hydratase / 3-hydroxybutyryl-CoA epimerase: fadJ; 3-hydroxyacyl-CoA dehydrogenase / enoyl-CoA hydratase / 3-hydroxybutyryl-CoA epimerase / enoyl-CoA isomerase: fadB.
3-Hydroxy-5-methylhex-4-enoyl-CoA <=> 5-Methyl-3-oxo-4-hexenoyl-CoA. 3-Hydroxy-5-methylhex-4-enoyl-CoA + NAD+ <=> 5-Methyl-3-oxo-4-hexenoyl-CoA + NADH + H+ (R08094, EC 1.1.1.35). Catalysed by 3-hydroxyacyl-CoA dehydrogenase / enoyl-CoA hydratase / 3-hydroxybutyryl-CoA epimerase: fadJ; 3-hydroxyacyl-CoA dehydrogenase / enoyl-CoA hydratase / 3-hydroxybutyryl-CoA epimerase / enoyl-CoA isomerase: fadB.
5-Methyl-3-oxo-4-hexenoyl-CoA <=> 3-Methylcrotonyl-CoA. 5-Methyl-3-oxo-4-hexenoyl-CoA + CoA <=> 3-Methylcrotonyl-CoA + Acetyl-CoA (R08095, EC 2.3.1.16). Catalysed by acetyl-CoA acyltransferase: fadA, ATY27_03810, ATY27_13130.
O-Phospho-L-serine <=> 3-Phosphonooxypyruvate. O-Phospho-L-serine + 2-Oxoglutarate <=> 3-Phosphonooxypyruvate + L-Glutamate (R04173, EC 2.6.1.52). Catalysed by phosphoserine aminotransferase: ATY27_14520.
2,3,4,5-Tetrahydrodipicolinate <=> (2S,4S)-4-Hydroxy-2,3,4,5-tetrahydrodipicolinate. 2,3,4,5-Tetrahydrodipicolinate + NAD+ + H2O <=> (2S,4S)-4-Hydroxy-2,3,4,5-tetrahydrodipicolinate + NADH + H+ (R04198, EC 1.17.1.8). Catalysed by 4-hydroxy-tetrahydrodipicolinate reductase: ATY27_10490, ATY27_19165.
2,3,4,5-Tetrahydrodipicolinate <=> (2S,4S)-4-Hydroxy-2,3,4,5-tetrahydrodipicolinate. 2,3,4,5-Tetrahydrodipicolinate + NADP+ + H2O <=> (2S,4S)-4-Hydroxy-2,3,4,5-tetrahydrodipicolinate + NADPH + H+ (R04199, EC 1.17.1.8). Catalysed by 4-hydroxy-tetrahydrodipicolinate reductase: ATY27_10490, ATY27_19165.
Protoanemonin <=> cis-Acetylacrylate. Protoanemonin + H2O <=> cis-Acetylacrylate (R05510, EC 3.1.1.45). Catalysed by carboxymethylenebutenolidase: ATY27_00260.
2,3,4,5-Tetrahydrodipicolinate <=> N-Succinyl-2-L-amino-6-oxoheptanedioate. Succinyl-CoA + 2,3,4,5-Tetrahydrodipicolinate + H2O <=> CoA + N-Succinyl-2-L-amino-6-oxoheptanedioate (R04365, EC 2.3.1.117). Catalysed by 2,3,4,5-tetrahydropyridine-2,6-dicarboxylate N-succinyltransferase: dapD (ATY27_01330).
N-Succinyl-LL-2,6-diaminoheptanedioate <=> N-Succinyl-2-L-amino-6-oxoheptanedioate. N-Succinyl-LL-2,6-diaminoheptanedioate + 2-Oxoglutarate <=> N-Succinyl-2-L-amino-6-oxoheptanedioate + L-Glutamate (R04475, EC 2.6.1.17). Catalysed by acetylornithine/N-succinyldiaminopimelate aminotransferase: ATY27_14615, ATY27_16890.
cis-4-Carboxymethylenebut-2-en-4-olide <=> 2-Maleylacetate. cis-4-Carboxymethylenebut-2-en-4-olide + H2O <=> 2-Maleylacetate (R03893, EC 3.1.1.45). Catalysed by carboxymethylenebutenolidase: ATY27_00260.
trans-3-Chloro-2-propene-1-ol <=> trans-3-Chloroallyl aldehyde. trans-3-Chloro-2-propene-1-ol + NAD+ <=> trans-3-Chloroallyl aldehyde + NADH + H+ (R05233, EC 1.1.1.1). Catalysed by S-(hydroxymethyl)glutathione dehydrogenase / alcohol dehydrogenase: ATY27_16940.
cis-3-Chloro-2-propene-1-ol <=> cis-3-Chloroallyl aldehyde. cis-3-Chloro-2-propene-1-ol + NAD+ <=> cis-3-Chloroallyl aldehyde + NADH + H+ (R05234, EC 1.1.1.1). Catalysed by S-(hydroxymethyl)glutathione dehydrogenase / alcohol dehydrogenase: ATY27_16940.
Benzoylacetyl-CoA <=> Benzoyl-CoA. Benzoylacetyl-CoA + CoA <=> Benzoyl-CoA + Acetyl-CoA (R05506, EC 2.3.1.16). Catalysed by acetyl-CoA acyltransferase: fadA, ATY27_03810, ATY27_13130.
cis-2-Chloro-4-carboxymethylenebut-2-en-1,4-olide <=> 2-Chloromaleylacetate. cis-2-Chloro-4-carboxymethylenebut-2-en-1,4-olide + H2O <=> 2-Chloromaleylacetate (R05511, EC 3.1.1.45). Catalysed by carboxymethylenebutenolidase: ATY27_00260.
trans-4-Carboxymethylenebut-2-en-4-olide <=> 2-Maleylacetate. trans-4-Carboxymethylenebut-2-en-4-olide + H2O <=> 2-Maleylacetate (R06838, EC 3.1.1.45). Catalysed by carboxymethylenebutenolidase: ATY27_00260.
D-Mannonate <=> 2-Dehydro-3-deoxy-D-gluconate. D-Mannonate <=> 2-Dehydro-3-deoxy-D-gluconate + H2O (R05606, EC 4.2.1.8). Catalysed by mannonate dehydratase: ATY27_13575.
2,5-Dichloro-carboxymethylenebut-2-en-4-olide <=> 2,5-Dichloro-4-oxohex-2-enedioate. 2,5-Dichloro-carboxymethylenebut-2-en-4-olide + H2O <=> 2,5-Dichloro-4-oxohex-2-enedioate (R06835, EC 3.1.1.45). Catalysed by carboxymethylenebutenolidase: ATY27_00260.
1-Hydroxymethylnaphthalene <=> 1-Naphthaldehyde. 1-Hydroxymethylnaphthalene + NAD+ <=> 1-Naphthaldehyde + NADH + H+ (R06917, EC 1.1.1.1). Catalysed by S-(hydroxymethyl)glutathione dehydrogenase / alcohol dehydrogenase: ATY27_16940.
(2-Naphthyl)methanol <=> 2-Naphthaldehyde. (2-Naphthyl)methanol + NAD+ <=> 2-Naphthaldehyde + NADH + H+ (R06927, EC 1.1.1.1). Catalysed by S-(hydroxymethyl)glutathione dehydrogenase / alcohol dehydrogenase: ATY27_16940.
2-Phenylacetamide <=> Phenylacetic acid. 2-Phenylacetamide + H2O <=> Phenylacetic acid + Ammonia (R02540, EC 3.5.1.4). Catalysed by amidase: ATY27_11050, ATY27_18605.
Benzamide <=> Benzoate. Benzamide + H2O <=> Benzoate + Ammonia (R05590, EC 3.5.1.4). Catalysed by amidase: ATY27_11050, ATY27_18605.
5-Fluoromuconolactone <=> 2-Maleylacetate. 5-Fluoromuconolactone + H2O <=> 2-Maleylacetate + Hydrofluoric acid (R08120, EC 3.1.1.45). Catalysed by carboxymethylenebutenolidase: ATY27_00260.
4-Fluoromuconolactone <=> 2-Maleylacetate. 4-Fluoromuconolactone + H2O <=> 2-Maleylacetate + Hydrofluoric acid (R08121, EC 3.1.1.45). Catalysed by carboxymethylenebutenolidase: ATY27_00260.
2,3,5-Trichlorodienelactone <=> 2,3,5-Trichloromaleylacetate. 2,3,5-Trichlorodienelactone + H2O <=> 2,3,5-Trichloromaleylacetate (R09136, EC 3.1.1.45). Catalysed by carboxymethylenebutenolidase: ATY27_00260.
3-Chloro-2-methyldienelactone <=> 3-Chloro-2-methylmaleylacetate. 3-Chloro-2-methyldienelactone + H2O <=> 3-Chloro-2-methylmaleylacetate (R09220, EC 3.1.1.45). Catalysed by carboxymethylenebutenolidase: ATY27_00260.
2-Chloro-5-methyl-cis-dienelactone <=> 2-Chloro-5-methylmaleylacetate. 2-Chloro-5-methyl-cis-dienelactone + H2O <=> 2-Chloro-5-methylmaleylacetate (R09222, EC 3.1.1.45). Catalysed by carboxymethylenebutenolidase: ATY27_00260.
2,4-Dimethylphenol <=> 4-Hydroxy-3-methylbenzaldehyde. 2,4-Dimethylphenol + 4 Oxidized azurin + H2O <=> 4-Hydroxy-3-methylbenzaldehyde + 4 Reduced azurin + 4 H+ (R11194, EC 1.17.9.1). Catalysed by 4-cresol dehydrogenase (hydroxylating) flavoprotein subunit: ATY27_04105, ATY27_12835.
3,24-Dioxocholest-4-en-26-oyl-CoA <=> 3-Oxochol-4-en-24-oyl-CoA. 3,24-Dioxocholest-4-en-26-oyl-CoA + CoA <=> 3-Oxochol-4-en-24-oyl-CoA + Propanoyl-CoA (R13467, EC 2.3.1.16). Catalysed by acetyl-CoA acyltransferase: fadA, ATY27_03810, ATY27_13130.
3,22-Dioxochol-4-en-24-oyl-CoA <=> 3-Oxopregnene-20-carboxyl-CoA. 3,22-Dioxochol-4-en-24-oyl-CoA + CoA <=> 3-Oxopregnene-20-carboxyl-CoA + Acetyl-CoA (R13471, EC 2.3.1.16). Catalysed by acetyl-CoA acyltransferase: fadA, ATY27_03810, ATY27_13130.
3-[(3aS,4S,5R,7aS)-5-Hydroxy-7a-methyl-1-oxooctahydro-1H-inden-4-yl]-3-oxopropanoyl-CoA <=> (3aS,4S,5R,7aS)-5-Hydroxy-7a-methyl-1-oxooctahydro-1H-indene-4-carboxyl-CoA + Acetyl-CoA. 3-[(3aS,4S,5R,7aS)-5-Hydroxy-7a-methyl-1-oxooctahydro-1H-inden-4-yl]-3-oxopropanoyl-CoA + CoA <=> (3aS,4S,5R,7aS)-5-Hydroxy-7a-methyl-1-oxooctahydro-1H-indene-4-carboxyl-CoA + Acetyl-CoA (R13479, EC 2.3.1.16). Catalysed by acetyl-CoA acyltransferase: fadA, ATY27_03810, ATY27_13130.
9-Carboxy-6-methyl-3,7-dioxononanoyl-CoA <=> 7-Carboxy-4-methyl-5-oxoheptanoyl-CoA. 9-Carboxy-6-methyl-3,7-dioxononanoyl-CoA + CoA <=> 7-Carboxy-4-methyl-5-oxoheptanoyl-CoA + Acetyl-CoA (R13483, EC 2.3.1.16). Catalysed by acetyl-CoA acyltransferase: fadA, ATY27_03810, ATY27_13130.

## Other genes on the map
ATY27_16785: 2Fe-2S ferredoxin [K04755]

## Modules complete in this genome
Pentose phosphate pathway (Pentose phosphate cycle) (M00004)
Pentose phosphate pathway, oxidative phase, glucose-6P => ribulose-5P (M00006)
Pentose phosphate pathway, non-oxidative phase, fructose-6P => ribose-5P (M00007)
Entner-Doudoroff pathway, glucose-6P => glyceraldehyde-3P + pyruvate (M00008)
Assimilatory sulfate reduction, sulfate => H2S (M00176)
